One subsystem of Lactobacillus ruminis strain PEL65 (Tjmoutinho/Lactobacillus), a genome-scale metabolic model of Ligilactobacillus ruminis: 8 reactions and 8 genes.
The model file names no subsystems; reactions are grouped by the subsystem or pathway that their identifiers have in BiGG, VMH, KEGG or MetaCyc, so a group may be only a fragment of its pathway.

1. D-xylose aldose-ketose-isomerase, EC 5.3.1.5
   Xylose <=> D-Lyxulose  (cytosol)
   Genes: 1623_._14_._peg_._2110

2. UTP:alpha-D-glucose-1-phosphate uridylyltransferase, EC 2.7.7.9
   UTP + Glucose-1-phosphate <=> PPi + UDP-glucose  (cytosol)
   Genes: 1623_._14_._peg_._985

3. UDP-glucose:NAD+ 6-oxidoreductase, EC 1.1.1.22
   H2O + 2 NAD + UDP-glucose <=> 2 NADH + 3 H+ + UDPglucuronate  (cytosol)
   Genes: 1623_._14_._peg_._1201

4. rxn05122, EC 3.2.1.67
   H2O + Digalacturonate <=> 2 D-Galacturonate  (cytosol)
   Genes: 1623_._14_._peg_._1253

5. L-ribulose-5-phosphate 3-epimerase, EC 5.-.-.-, 5.1.3.1, 5.1.3.22
   L-ribulose-5-phosphate <=> L-Xylulose 5-phosphate  (cytosol)
   Genes: 1623_._14_._peg_._1623

6. L-Arabitol:NADP+ 1-oxidoreductase, EC 1.1.1.21
   NADP + L-Lyxitol <=> NADPH + H+ + L-Arabinose  (cytosol)
   Genes: 1623_._14_._peg_._352

7. L-Arabinose aldose-ketose-isomerase, EC 5.3.1.4
   L-Arabinose <=> L-Ribulose  (cytosol)
   Genes: 1623_._14_._peg_._1889

8. L-xylulose 1-phosphate glycolaldehyde-lyase (glycerone-phosphate-forming), EC 4.1.2.19
   L-Xylulose 1-phosphate <=> Glycerone-phosphate + Glycolaldehyde  (cytosol)
   Genes: 1623_._14_._peg_._70

Genes: 1623_._14_._peg_._1201, 1623_._14_._peg_._1889, 1623_._14_._peg_._2110, 1623_._14_._peg_._985, 1623_._14_._peg_._1253, 1623_._14_._peg_._1623, 1623_._14_._peg_._352, 1623_._14_._peg_._70

Subsystem: Pentose and glucuronate interconversions